De Novo Triacylglycerol Biosynthesis TG(14:0/20:3(8Z,11Z,14Z)/20:4(8Z,11Z,14Z,17Z)) (SMP0064248, PW065258)

Organism: Mus musculus
Category: Metabolic
Propagated by homology from PW033388

Description:
A triglyceride (TG, triacylglycerol, TAG, or triacylglyceride) is an ester derived from glycerol and three fatty acids. Triglycerides are the main constituents of body fat in humans and other animals, as well as vegetable fat. They are also present in the blood to enable the bidirectional transference of adipose fat and blood glucose from the liver, and are a major component of human skin oils (Wikipedia). De novo biosynthesis of triglycerides is also known as the phosphatidic acid pathway, and it is mainly associated with the liver and adipose tissue. All membrane-localized enzymes are coloured dark green in the image. First, dihydroxyacetone phosphate (or glycerone phosphate) from glycolysis is used by the cytosolic enzyme glycerol-3-phosphate dehydrogenase [NAD(+)] to synthesize sn-glycerol 3-phosphate. Second, the mitochondrial outer membrane enzyme glycerol-3-phosphate acyltransferase esterifies an acyl-group to the sn-1 position of sn-glycerol 3-phosphate to form 1-acyl-sn-glycerol 3-phosphate (lysophosphatidic acid or LPA). The next three steps are localized to the endoplasmic reticulum membrane. The enzyme 1-acyl-sn-glycerol-3-phosphate acyltransferase converts LPA into phosphatidic acid (1,2-diacyl-sn-glycerol 3-phosphate) by esterifying an acyl-group to the sn-2 position of the glycerol backbone. Next, magnesium-dependent phosphatidate phosphatase catalyzes the conversion of phosphatidic acid into diacylglycerol. Last, the enzyme diacylglycerol O-acyltransferase synthesizes triacylglycerol from diacylglycerol and a fatty acyl-CoA.

Reactions:
1. NADH + Dihydroxyacetone phosphate + Hydrogen Ion => NAD + Glycerol 3-phosphate; catalyst: Glycerol-3-phosphate dehydrogenase [NAD(+)], cytoplasmic (Gpd1)
2. Tetradecanoyl-CoA + Glycerol 3-phosphate => Coenzyme A + LPA(14:0/0:0); catalyst: Glycerol-3-phosphate acyltransferase 1, mitochondrial (Gpam)
3. Transport: LPA(14:0/0:0) [Mitochondrial Outer Membrane] => LPA(14:0/0:0) [Endoplasmic Reticulum Membrane]
4. Dihomo-gamma-Linolenoyl-CoA + LPA(14:0/0:0) => Coenzyme A + PA(14:0/20:3(8Z,11Z,14Z)); catalyst: 1-acyl-sn-glycerol-3-phosphate acyltransferase beta (Agpat2)
5. Water + PA(14:0/20:3(8Z,11Z,14Z)) => DG(14:0/20:3(8Z,11Z,14Z)/0:0) + Phosphate; catalyst: Phosphatidate phosphatase LPIN1 (Lpin1)
6. DG(14:0/20:3(8Z,11Z,14Z)/0:0) + Eicosatetraenoyl-CoA => Coenzyme A + TG(14:0/20:3(8Z,11Z,14Z)/20:4(8Z,11Z,14Z,17Z)); catalyst: Diacylglycerol O-acyltransferase 1 (Dgat1)

Linked pathways:
Glycolysis via Dihydroxyacetone phosphate

Proteins:
Diacylglycerol O-acyltransferase 1 (Dgat1, Q9Z2A7); Glycerol-3-phosphate acyltransferase 1, mitochondrial (Gpam, Q61586); Phosphatidate phosphatase LPIN1 (Lpin1, Q91ZP3); 1-acyl-sn-glycerol-3-phosphate acyltransferase beta (Agpat2, Q8K3K7); Glycerol-3-phosphate dehydrogenase [NAD(+)], cytoplasmic (Gpd1, P13707)

Metabolites:
Coenzyme A; DG(14:0/20:3(8Z,11Z,14Z)/0:0); Dihomo-gamma-Linolenoyl-CoA; Dihydroxyacetone phosphate; Eicosatetraenoyl-CoA; Glycerol 3-phosphate; Hydrogen Ion; LPA(14:0/0:0); NAD; NADH; PA(14:0/20:3(8Z,11Z,14Z)); Phosphate; TG(14:0/20:3(8Z,11Z,14Z)/20:4(8Z,11Z,14Z,17Z)); Tetradecanoyl-CoA; Water

References:
PMID 8944226